One subsystem of 2702.105 (emmamglass/bacterialvaginosis_interactions), a genome-scale metabolic model of Gardnerella vaginalis: 14 reactions and 12 genes.
The model file names no subsystems; reactions are grouped by the subsystem or pathway that their identifiers have in BiGG, VMH, KEGG or MetaCyc, so a group may be only a fragment of its pathway.
Gene identifiers with a prefix, such as gvg:HMPREF0421_20764, appear to be sequence matches in KEGG and can belong to other species.

reaction | equation | compartment | EC | gene rule | PMID
Shikimate 5-Dehydrogenase | NADP + Shikimate <=> NADPH + 3-Dehydroshikimate + H+ | cytosol | 1.1.1.25, 1.1.1.282 | gvg:HMPREF0421_20764 | -
3-DEHYDROQUINATE-DEHYDRATASE-RXN | 5-Dehydroquinate <=> H2O + 3-Dehydroshikimate | cytosol | 4.2.1.10 | gvg:HMPREF0421_21085 | -
L-Arogenate hydro-lyase (decarboxylating) | Pretyrosine + H+ => CO2 + L-Phenylalanine + H2O | cytosol | 4.2.1.51, 4.2.1.91 | vbr:A6E01_16510 or gvg:HMPREF0421_21122 or bbay:A4V04_08065 | -
ANPRT | Anthranilate + PRPP => N-5-phosphoribosyl-anthranilate + PPi + H+ | cytosol | 2.4.2.18 | daa:AKL17_1428 | -
N-(5-Phospho-beta-D-ribosyl)anthranilate ketol-isomerase | N-5-phosphoribosyl-anthranilate <=> 1-(2-carboxyphenylamino)-1-deoxyribulose 5-phosphate | cytosol | 5.3.1.24 | - | -
1-(2-Carboxyphenylamino)-1-Deoxy-D-Ribulose-5-Phosphate Carboxy-Lyase(Cyclizing) | 1-(2-carboxyphenylamino)-1-deoxyribulose 5-phosphate + H+ => H2O + CO2 + Indoleglycerol phosphate | cytosol | 4.1.1.48 | - | -
Dahpsyn-Rxn.N | H2O + Phosphoenolpyruvate + D-Erythrose4-phosphate => DAHP + Phosphate | cytosol | 2.5.1.54, 4.1.2.15 | gvg:HMPREF0421_20347 | -
3-Dehydroquinate-Synthase-Rxn.D | DAHP => Phosphate + 5-Dehydroquinate | cytosol | 4.2.3.4 | gvg:HMPREF0421_21086 | -
ATP:shikimate 3-phosphotransferase | ATP + Shikimate <=> ADP + H+ + 3-phosphoshikimate | cytosol | 2.7.1.71 | gvg:HMPREF0421_21086 | -
3-Phosphoshikimate 1-Carboxyvinyltransferase | 3-phosphoshikimate + Phosphoenolpyruvate => 5-O--1-Carboxyvinyl-3-phosphoshikimate + Phosphate | cytosol | 2.5.1.19 | gvg:HMPREF0421_20573 | -
Chorismate Synthase | 5-O--1-Carboxyvinyl-3-phosphoshikimate => Phosphate + Chorismate | cytosol | 4.2.3.5 | gvg:HMPREF0421_21087 | -
Chorismate Mutase | Chorismate => Prephenate | cytosol | 5.4.99.5 | gvg:HMPREF0421_21122 or gvg:HMPREF0421_20057 | -
Prephenate Dehydratase | Prephenate + H+ => Phenylpyruvate + H2O + CO2 | cytosol | 4.2.1.51, 4.2.1.91 | vbr:A6E01_16510 or gvg:HMPREF0421_21122 or bbay:A4V04_08065 | -
Prephenate Dehydrogenase | NAD + Prephenate => NADH + CO2 + p-hydroxyphenylpyruvate | cytosol | 1.3.1.12 | gvg:HMPREF0421_21121 | -

Genes: gvg:HMPREF0421_20764, vbr:A6E01_16510, gvg:HMPREF0421_21122, bbay:A4V04_08065, daa:AKL17_1428, gvg:HMPREF0421_20057, gvg:HMPREF0421_20347, gvg:HMPREF0421_20573, gvg:HMPREF0421_21121, gvg:HMPREF0421_21087, gvg:HMPREF0421_21085, gvg:HMPREF0421_21086

Subsystem: Phenylalanine, tyrosine and tryptophan biosynthesis